Tryptophan metabolism in Eubacterium rectale DSM 17629
Subsystem of Path2Models BMID000000142384, a genome-scale metabolic model of Eubacterium rectale DSM 17629. It holds 3 reactions and 3 genes.
The model assigns no subsystems; reactions are grouped by the KEGG pathway of their KEGG reaction, so a group may be only a fragment of its pathway. Arrows are two-way because the pipeline did not curate directions.

- CoA + acetoacetyl-CoA(4-) <=> 2 acetyl-CoA(4-) in the intracellular. Acetyl-CoA:acetyl-CoA C-acetyltransferase (EC 2.3.1.16, 2.3.1.9), encoded by EUR_03510. KEGG R00238.
- H(+) + NADH(2-) + acetoacetyl-CoA(4-) <=> (S)-3-hydroxybutanoyl-CoA(4-) + NAD(+) in the intracellular. (S)-3-Hydroxybutanoyl-CoA:NAD+ oxidoreductase (EC 1.1.1.157, 1.1.1.211, 1.1.1.35), encoded by EUR_03520. KEGG R01975.
- H2O + crotonoyl-CoA(4-) <=> (S)-3-hydroxybutanoyl-CoA(4-) in the intracellular. (S)-3-Hydroxybutanoyl-CoA hydro-lyase (EC 4.2.1.-, 4.2.1.116, 4.2.1.17, 4.2.1.55), encoded by EUR_20510. KEGG R03026.